# Biosynthesis of secondary metabolites - Alistipes ihumii (part 2 of 2)
KEGG pathway aiu01110
Organism: Alistipes ihumii (Prokaryotes > Bacteria > Bacteroidota > Alistipes)
Projected from a reference pathway through KEGG orthologs, so not all of it need apply to this organism.

Further reactions:
Acetyl-CoA <=> Malonyl-CoA. ATP + Acetyl-CoA + HCO3- <=> ADP + Orthophosphate + Malonyl-CoA (R00742, EC 6.4.1.2). Catalysed by acetyl-CoA carboxylase, biotin carboxylase subunit: accC (NQ491_07475).
Acetaldehyde <=> Acetate. Acetaldehyde + NAD+ + H2O <=> Acetate + NADH + H+ (R00710, EC 1.2.1.3). Catalysed by aldehyde dehydrogenase (NAD+): NQ491_06575.
Malonyl-CoA <=> Dodecanoyl-[acyl-carrier protein]. Malonyl-CoA + Acetyl-CoA <=> Dodecanoyl-[acyl-carrier protein] (R11671). Catalysed by 3-oxoacyl-[acyl-carrier protein] reductase: fabG (NQ491_02925); enoyl-[acyl-carrier protein] reductase I: NQ491_09525; [acyl-carrier-protein] S-malonyltransferase: fabD.
L-Aspartate <=> Oxaloacetate. L-Aspartate + 2-Oxoglutarate <=> Oxaloacetate + L-Glutamate (R00355, EC 2.6.1.1). Catalysed by aspartate aminotransferase: NQ491_06270.
Oxaloacetate <=> Phosphoenolpyruvate. ATP + Oxaloacetate <=> ADP + Phosphoenolpyruvate + CO2 (R00341, EC 4.1.1.49). Catalysed by phosphoenolpyruvate carboxykinase (ATP): pckA (NQ491_08780).
Pyruvate <=> Phosphoenolpyruvate. ATP + Pyruvate <=> ADP + Phosphoenolpyruvate (R00200, EC 2.7.1.40). Catalysed by pyruvate kinase: pyk (NQ491_01535).
Pyruvate <=> Acetyl-CoA. Pyruvate + CoA + NAD+ <=> Acetyl-CoA + CO2 + NADH + H+ (R00209, EC 1.2.1.104). Catalysed by dihydrolipoyl dehydrogenase: lpdA; pyruvate dehydrogenase E2 component (dihydrolipoyllysine-residue acetyltransferase): NQ491_02835.
Pyruvate <=> Acetyl-CoA. 2 Reduced ferredoxin + Acetyl-CoA + CO2 + 2 H+ <=> 2 Oxidized ferredoxin + Pyruvate + CoA (R01196, EC 1.2.7.1, 1.2.7.11). Catalysed by 2-oxoglutarate/2-oxoacid ferredoxin oxidoreductase subunit alpha: NQ491_02285, NQ491_09355; 2-oxoglutarate/2-oxoacid ferredoxin oxidoreductase subunit beta: NQ491_02280, NQ491_09360; pyruvate-ferredoxin/flavodoxin oxidoreductase: nifJ (NQ491_07005).
4-Coumarate <=> 4-Hydroxystyrene. 4-Coumarate <=> 4-Hydroxystyrene + CO2 (R02952, EC 4.1.1.102). Catalysed by flavin prenyltransferase: NQ491_06905.
L-Tyrosine <=> 3-(4-Hydroxyphenyl)pyruvate. L-Tyrosine + 2-Oxoglutarate <=> 3-(4-Hydroxyphenyl)pyruvate + L-Glutamate (R00734, EC 2.6.1.1, 2.6.1.9). Catalysed by aspartate aminotransferase: NQ491_06270; histidinol-phosphate aminotransferase: hisC.
Dimethylallyl diphosphate <=> tRNA containing 6-isopentenyladenosine. Dimethylallyl diphosphate + tRNA adenine <=> Diphosphate + tRNA containing 6-isopentenyladenosine (R01122, EC 2.5.1.75). Catalysed by tRNA dimethylallyltransferase: miaA (NQ491_02025).
Dimethylallyl diphosphate <=> 1-Hydroxy-2-methyl-2-butenyl 4-diphosphate. Dimethylallyl diphosphate + 2 Oxidized ferredoxin + H2O <=> 1-Hydroxy-2-methyl-2-butenyl 4-diphosphate + 2 Reduced ferredoxin + 2 H+ (R08210, EC 1.17.7.4). Catalysed by 4-hydroxy-3-methylbut-2-en-1-yl diphosphate reductase: NQ491_08170.
Chorismate <=> 3-[(1-Carboxyvinyl)oxy]benzoate. Chorismate <=> 3-[(1-Carboxyvinyl)oxy]benzoate + H2O (R10666, EC 4.2.1.151). Catalysed by chorismate dehydratase: NQ491_04910.
3-[(1-Carboxyvinyl)oxy]benzoate <=> 6-Amino-6-deoxyfutalosine. S-Adenosyl-L-methionine + 3-[(1-Carboxyvinyl)oxy]benzoate + H2O <=> 6-Amino-6-deoxyfutalosine + L-Methionine + HCO3- (R10667, EC 2.5.1.120). Catalysed by aminodeoxyfutalosine synthase: NQ491_08260.
Dehypoxanthine futalosine <=> Cyclic dehypoxanthine futalosine. Dehypoxanthine futalosine + S-Adenosyl-L-methionine <=> Cyclic dehypoxanthine futalosine + 5'-Deoxyadenosine + L-Methionine (R08588, EC 1.21.98.1). Catalysed by cyclic dehypoxanthinyl futalosine synthase: NQ491_10220.
Cyclic dehypoxanthine futalosine <=> 1,4-Dihydroxy-6-naphthoate. Cyclic dehypoxanthine futalosine <=> 1,4-Dihydroxy-6-naphthoate + Glycerone (R08589, EC 4.1.99.29). Catalysed by 5,8-dihydroxy-2-naphthoate synthase: NQ491_00725.
Futalosine <=> Dehypoxanthine futalosine. Futalosine + H2O <=> Dehypoxanthine futalosine + Hypoxanthine (R08587, EC 3.2.2.26). Catalysed by futalosine hydrolase: NQ491_00730.
2-Oxoglutarate <=> Succinyl-CoA. 2 Reduced ferredoxin + Succinyl-CoA + CO2 + 2 H+ <=> 2 Oxidized ferredoxin + 2-Oxoglutarate + CoA (R01197, EC 1.2.7.11, 1.2.7.3). Catalysed by 2-oxoglutarate/2-oxoacid ferredoxin oxidoreductase subunit alpha: NQ491_02285, NQ491_09355; 2-oxoglutarate/2-oxoacid ferredoxin oxidoreductase subunit beta: NQ491_02280, NQ491_09360; 2-oxoglutarate ferredoxin oxidoreductase subunit delta: NQ491_02290; 2-oxoglutarate ferredoxin oxidoreductase subunit gamma: NQ491_02275.
2-Oxoglutarate <=> Succinyl-CoA. 2-Oxoglutarate + CoA + NAD+ <=> Succinyl-CoA + CO2 + NADH + H+ (R08549, EC 1.2.1.105). Catalysed by dihydrolipoyl dehydrogenase: lpdA.
L-Glutamate <=> 2-Oxoglutarate. 2 L-Glutamate + NADP+ <=> L-Glutamine + 2-Oxoglutarate + NADPH + H+ (R00114, EC 1.4.1.13). Catalysed by glutamate synthase (NADPH) large chain: gltB (NQ491_08630); glutamate synthase (NADPH) small chain: gltA (NQ491_03670).
L-Glutamate <=> L-Glutamyl 5-phosphate. ATP + L-Glutamate <=> ADP + L-Glutamyl 5-phosphate (R00239, EC 2.7.2.11). Catalysed by glutamate 5-kinase: proB (NQ491_01080).
N-Acetyl-L-glutamate <=> N-Acetyl-L-glutamate 5-phosphate. ATP + N-Acetyl-L-glutamate <=> ADP + N-Acetyl-L-glutamate 5-phosphate (R02649, EC 2.7.2.8). Catalysed by acetylglutamate kinase: argB (NQ491_03970).
3-Phospho-D-glycerate <=> 3-Phospho-D-glyceroyl phosphate. ATP + 3-Phospho-D-glycerate <=> ADP + 3-Phospho-D-glyceroyl phosphate (R01512, EC 2.7.2.3). Catalysed by phosphoglycerate kinase: NQ491_08695.
3-Phospho-D-glycerate <=> 3-Phosphonooxypyruvate. 3-Phospho-D-glycerate + NAD+ <=> 3-Phosphonooxypyruvate + NADH + H+ (R01513, EC 1.1.1.95). Catalysed by D-3-phosphoglycerate dehydrogenase / 2-oxoglutarate reductase: NQ491_02305.
L-Serine <=> O-Phospho-L-serine. O-Phospho-L-serine + H2O <=> L-Serine + Orthophosphate (R00582, EC 3.1.3.3). Catalysed by phosphoserine phosphatase: serB (NQ491_05335).
O-Phospho-L-serine <=> 3-Phosphonooxypyruvate. O-Phospho-L-serine + 2-Oxoglutarate <=> 3-Phosphonooxypyruvate + L-Glutamate (R04173, EC 2.6.1.52). Catalysed by phosphoserine aminotransferase: serC (NQ491_02310).
L-Cystathionine <=> L-Homocysteine. L-Cystathionine + H2O <=> L-Homocysteine + Ammonia + Pyruvate (R01286, EC 4.4.1.13). Catalysed by cysteine-S-conjugate beta-lyase: NQ491_00920, NQ491_08030.
L-Homocysteine <=> L-Methionine. 5-Methyltetrahydrofolate + L-Homocysteine <=> Tetrahydrofolate + L-Methionine (R00946, EC 2.1.1.13). Catalysed by 5-methyltetrahydrofolate--homocysteine methyltransferase: metH (NQ491_10260).
2-(2'-Methylthio)ethylmalic acid <=> 3-(2'-Methylthio)ethylmalic acid (R08620, EC 4.2.1.170). Catalysed by 3-isopropylmalate/(R)-2-methylmalate dehydratase large subunit: leuC.
2-Oxo-5-methylthiopentanoic acid <=> Homomethionine. 2-Oxo-5-methylthiopentanoic acid + L-Amino acid <=> Homomethionine + 2-Oxo acid (R08622, EC 2.6.1.-). Catalysed by branched-chain amino acid aminotransferase: NQ491_06410.
2-Phospho-D-glycerate <=> Phosphoenolpyruvate. 2-Phospho-D-glycerate <=> Phosphoenolpyruvate + H2O (R00658, EC 4.2.1.11). Catalysed by enolase 1/2/3: eno (NQ491_05835).
2-Phospho-D-glycerate <=> 3-Phospho-D-glycerate (R01518, EC 5.4.2.11, 5.4.2.12). Catalysed by 2,3-bisphosphoglycerate-dependent phosphoglycerate mutase: gpmA (NQ491_10880); 2,3-bisphosphoglycerate-independent phosphoglycerate mutase: gpmI (NQ491_02615); 2,3-bisphosphoglycerate-independent phosphoglycerate mutase: NQ491_01050.
Ammonia <=> L-Glutamine. L-Glutamine + H2O <=> L-Glutamate + Ammonia (R00256, EC 3.5.1.2, 6.3.5.5). Catalysed by glutaminase: glsA (NQ491_01780); carbamoyl-phosphate synthase large subunit: carB; carbamoyl-phosphate synthase small subunit: carA.
L-Proline <=> (S)-1-Pyrroline-5-carboxylate. L-Proline + NAD+ <=> (S)-1-Pyrroline-5-carboxylate + NADH + H+ (R01248, EC 1.5.1.2). Catalysed by pyrroline-5-carboxylate reductase: NQ491_01075.
L-Proline <=> (S)-1-Pyrroline-5-carboxylate. L-Proline + NADP+ <=> (S)-1-Pyrroline-5-carboxylate + NADPH + H+ (R01251, EC 1.5.1.2). Catalysed by pyrroline-5-carboxylate reductase: NQ491_01075.
ATP + Glycerol <=> ADP + sn-Glycerol 3-phosphate (R00847, EC 2.7.1.30). Catalysed by glycerol kinase: glpK (NQ491_01125).
Links D-Glyceraldehyde and D-Glycerate. D-Glyceraldehyde + NAD+ + H2O <=> D-Glycerate + NADH + H+ (R01752, EC 1.2.1.3). Catalysed by aldehyde dehydrogenase (NAD+): NQ491_06575.
CDP-diacylglycerol <=> Phosphatidylserine. CDP-diacylglycerol + L-Serine <=> CMP + Phosphatidylserine (R01800, EC 2.7.8.8). Catalysed by CDP-diacylglycerol---serine O-phosphatidyltransferase: pssA (NQ491_05260).
Phosphatidylserine <=> Phosphatidylethanolamine. Phosphatidylserine <=> Phosphatidylethanolamine + CO2 (R02055, EC 4.1.1.65). Catalysed by phosphatidylserine decarboxylase: NQ491_05420.
Phosphatidate <=> 1-Acyl-sn-glycerol 3-phosphate. Phosphatidate + CoA <=> 1-Acyl-sn-glycerol 3-phosphate + Acyl-CoA (R02241, EC 2.3.1.51). Catalysed by 1-acyl-sn-glycerol-3-phosphate acyltransferase: NQ491_08280.
L-Glutamate 5-semialdehyde <=> L-Glutamyl 5-phosphate. L-Glutamate 5-semialdehyde + Orthophosphate + NADP+ <=> L-Glutamyl 5-phosphate + NADPH + H+ (R03313, EC 1.2.1.41). Catalysed by glutamate-5-semialdehyde dehydrogenase: NQ491_01085.
N-Acetyl-L-glutamate 5-semialdehyde <=> N-Acetyl-L-glutamate 5-phosphate. N-Acetyl-L-glutamate 5-semialdehyde + Orthophosphate + NADP+ <=> N-Acetyl-L-glutamate 5-phosphate + NADPH + H+ (R03443, EC 1.2.1.38). Catalysed by N-acetyl-gamma-glutamyl-phosphate reductase: argC (NQ491_03980).
sn-Glycerol 3-phosphate <=> Glycerone phosphate. sn-Glycerol 3-phosphate + NAD+ <=> Glycerone phosphate + NADH + H+ (R00842, EC 1.1.1.94). Catalysed by glycerol-3-phosphate dehydrogenase (NAD(P)+): NQ491_05095.
sn-Glycerol 3-phosphate <=> Glycerone phosphate. sn-Glycerol 3-phosphate + NADP+ <=> Glycerone phosphate + NADPH + H+ (R00844, EC 1.1.1.94). Catalysed by glycerol-3-phosphate dehydrogenase (NAD(P)+): NQ491_05095.
sn-Glycerol 3-phosphate <=> Glycerone phosphate. sn-Glycerol 3-phosphate + FAD <=> Glycerone phosphate + FADH2 (R00848, EC 1.1.5.3). Catalysed by glycerol-3-phosphate dehydrogenase: NQ491_01120.
sn-Glycerol 3-phosphate <=> 1-Acyl-sn-glycerol 3-phosphate. Acyl phosphate + sn-Glycerol 3-phosphate <=> 1-Acyl-sn-glycerol 3-phosphate + Orthophosphate (R12241, EC 2.3.1.275). Catalysed by acyl phosphate:glycerol-3-phosphate acyltransferase: plsY (NQ491_10240).
D-Ribulose 5-phosphate <=> D-Xylulose 5-phosphate (R01529, EC 5.1.3.1). Catalysed by ribulose-phosphate 3-epimerase: rpe (NQ491_00010).
2-Polyprenyl-6-methoxy-1,4-benzoquinone <=> 2-Polyprenyl-3-methyl-6-methoxy-1,4-benzoquinone. 2-Polyprenyl-6-methoxy-1,4-benzoquinone + S-Adenosyl-L-methionine <=> 2-Polyprenyl-3-methyl-6-methoxy-1,4-benzoquinone + S-Adenosyl-L-homocysteine (R08774). Catalysed by demethylmenaquinone methyltransferase / 2-methoxy-6-polyprenyl-1,4-benzoquinol methylase: ubiE.
D-Fructose 6-phosphate <=> D-Fructose 1,6-bisphosphate. ATP + D-Fructose 6-phosphate <=> ADP + D-Fructose 1,6-bisphosphate (R00756, EC 2.7.1.11). Catalysed by 6-phosphofructokinase 1: pfkA (NQ491_06275); ATP-dependent phosphofructokinase / diphosphate-dependent phosphofructokinase: NQ491_01235.
D-Fructose 1,6-bisphosphate <=> Glycerone phosphate + D-Glyceraldehyde 3-phosphate (R01068, EC 4.1.2.13). Catalysed by fructose-bisphosphate aldolase, class II: NQ491_05085; fructose-bisphosphate aldolase, class I: NQ491_10885.
D-Glyceraldehyde 3-phosphate <=> Glycerone phosphate (R01015, EC 5.3.1.1). Catalysed by triosephosphate isomerase (TIM): tpiA (NQ491_03585).
D-Glyceraldehyde 3-phosphate <=> 3-Phospho-D-glyceroyl phosphate. D-Glyceraldehyde 3-phosphate + Orthophosphate + NAD+ <=> 3-Phospho-D-glyceroyl phosphate + NADH + H+ (R01061, EC 1.2.1.12). Catalysed by glyceraldehyde 3-phosphate dehydrogenase (phosphorylating): gap (NQ491_09285).
D-Glyceraldehyde 3-phosphate + D-Fructose 6-phosphate <=> D-Erythrose 4-phosphate + D-Xylulose 5-phosphate. D-Fructose 6-phosphate + D-Glyceraldehyde 3-phosphate <=> D-Erythrose 4-phosphate + D-Xylulose 5-phosphate (R01067, EC 2.2.1.1). Catalysed by transketolase: NQ491_05275.
D-Glyceraldehyde 3-phosphate + Sedoheptulose 7-phosphate <=> D-Xylulose 5-phosphate + D-Ribose 5-phosphate. Sedoheptulose 7-phosphate + D-Glyceraldehyde 3-phosphate <=> D-Ribose 5-phosphate + D-Xylulose 5-phosphate (R01641, EC 2.2.1.1). Catalysed by transketolase: NQ491_05275.
D-Ribose 5-phosphate <=> 5-Phospho-alpha-D-ribose 1-diphosphate. ATP + D-Ribose 5-phosphate <=> AMP + 5-Phospho-alpha-D-ribose 1-diphosphate (R01049, EC 2.7.6.1). Catalysed by ribose-phosphate pyrophosphokinase: NQ491_09000.
D-Ribose 5-phosphate <=> D-Ribulose 5-phosphate (R01056, EC 5.3.1.6). Catalysed by ribose 5-phosphate isomerase B: rpiB (NQ491_09615).
D-Fructose 6-phosphate <=> D-Fructose 1,6-bisphosphate. Diphosphate + D-Fructose 6-phosphate <=> Orthophosphate + D-Fructose 1,6-bisphosphate (R00764, EC 2.7.1.90). Catalysed by ATP-dependent phosphofructokinase / diphosphate-dependent phosphofructokinase: NQ491_01235.
2-Oxoadipate <=> Glutaryl-CoA. 2-Oxoadipate + CoA + NAD+ <=> Glutaryl-CoA + CO2 + NADH + H+ (R01933, EC 1.2.1.-). Catalysed by dihydrolipoyl dehydrogenase: lpdA.
Indole <=> L-Tryptophan. L-Serine + Indole <=> L-Tryptophan + H2O (R00674, EC 4.2.1.20). Catalysed by tryptophan synthase beta chain: NQ491_10455.
L-Arginine <=> Urea + L-Ornithine. L-Arginine + H2O <=> L-Ornithine + Urea (R00551, EC 3.5.3.1). Catalysed by arginase: NQ491_07565.
L-Arginine <=> Agmatine. L-Arginine <=> Agmatine + CO2 (R00566, EC 4.1.1.19). Catalysed by arginine decarboxylase: NQ491_01660.
Agmatine <=> Putrescine. Agmatine + H2O <=> Putrescine + Urea (R01157, EC 3.5.3.11). Catalysed by agmatinase: NQ491_10160.
Propanoyl-CoA <=> (S)-Methylmalonyl-CoA. ATP + Propanoyl-CoA + HCO3- <=> ADP + Orthophosphate + (S)-Methylmalonyl-CoA (R01859, EC 6.4.1.3). Catalysed by propionyl-CoA carboxylase beta subunit: NQ491_07485.
Prephenate <=> 3-(4-Hydroxyphenyl)pyruvate. Prephenate + NAD+ <=> 3-(4-Hydroxyphenyl)pyruvate + CO2 + NADH + H+ (R01728, EC 1.3.1.12). Catalysed by prephenate dehydrogenase: NQ491_00035.
Isocitrate <=> Oxalosuccinate. Isocitrate + NADP+ <=> Oxalosuccinate + NADPH + H+ (R01899, EC 1.1.1.42). Catalysed by isocitrate dehydrogenase: icd (NQ491_06670).
Oxalosuccinate <=> 2-Oxoglutarate. Oxalosuccinate <=> 2-Oxoglutarate + CO2 (R00268, EC 1.1.1.42). Catalysed by isocitrate dehydrogenase: icd.
(S)-Malate <=> Fumarate. (S)-Malate <=> Fumarate + H2O (R01082, EC 4.2.1.2). Catalysed by fumarate hydratase, class I: NQ491_00190.
D-Glucose 1-phosphate <=> alpha-D-Glucose 6-phosphate (R00959, EC 5.4.2.2). Catalysed by phosphoglucomutase: NQ491_02475.
alpha-D-Glucose 6-phosphate <=> beta-D-Glucose 6-phosphate (R02739, EC 5.3.1.9). Catalysed by glucose-6-phosphate isomerase: NQ491_05090.
beta-D-Glucose 6-phosphate <=> D-Glucono-1,5-lactone 6-phosphate. beta-D-Glucose 6-phosphate + NADP+ <=> D-Glucono-1,5-lactone 6-phosphate + NADPH + H+ (R02736, EC 1.1.1.363, 1.1.1.49). Catalysed by glucose-6-phosphate 1-dehydrogenase: zwf (NQ491_01385).
6-Phospho-D-gluconate <=> D-Ribulose 5-phosphate. 6-Phospho-D-gluconate + NADP+ <=> D-Ribulose 5-phosphate + CO2 + NADPH + H+ (R01528, EC 1.1.1.44). Catalysed by 6-phosphogluconate dehydrogenase: gnd (NQ491_01390).
6-Phospho-D-gluconate <=> D-Ribulose 5-phosphate. 6-Phospho-D-gluconate + NAD+ <=> D-Ribulose 5-phosphate + CO2 + NADH + H+ (R10221, EC 1.1.1.343). Catalysed by 6-phosphogluconate dehydrogenase: gnd.
beta-D-Glucose 6-phosphate <=> D-Glucono-1,5-lactone 6-phosphate. beta-D-Glucose 6-phosphate + NAD+ <=> D-Glucono-1,5-lactone 6-phosphate + NADH + H+ (R10907, EC 1.1.1.363). Catalysed by glucose-6-phosphate 1-dehydrogenase: zwf.
alpha-D-Glucose 6-phosphate <=> beta-D-Fructose 6-phosphate (R02740, EC 5.3.1.9). Catalysed by glucose-6-phosphate isomerase: NQ491_05090.
alpha-D-Glucose 6-phosphate <=> D-Fructose 6-phosphate (R13199, EC 5.3.1.9). Catalysed by glucose-6-phosphate isomerase: NQ491_05090.
D-Glucose 1-phosphate <=> D-Glucose 6-phosphate (R08639, EC 5.4.2.2). Catalysed by phosphoglucomutase: NQ491_02475.
D-Glucose 6-phosphate <=> D-Glucose. ATP + D-Glucose <=> ADP + D-Glucose 6-phosphate (R00299, EC 2.7.1.2). Catalysed by glucokinase: NQ491_09820.
D-Glucose 6-phosphate <=> D-Fructose 6-phosphate (R00771, EC 5.3.1.9). Catalysed by glucose-6-phosphate isomerase: NQ491_05090.
1D-myo-Inositol 3-phosphate <=> myo-Inositol. 1D-myo-Inositol 3-phosphate + H2O <=> myo-Inositol + Orthophosphate (R01187, EC 3.1.3.25). Catalysed by myo-inositol-1(or 4)-monophosphatase: NQ491_03085.
Starch <=> D-Glucose 1-phosphate. Starch + Orthophosphate <=> Amylose + D-Glucose 1-phosphate (R02111, EC 2.4.1.1). Catalysed by pullulanase: pulA (NQ491_00620); glycogen phosphorylase/synthase: glgP (NQ491_08765).
Starch <=> Maltose + Dextrin. Starch <=> Dextrin + Maltose (R02112, EC 3.2.1.1). Catalysed by alpha-amylase: NQ491_09815; alpha-amylase: NQ491_08750.
Maltodextrin <=> Maltose. Maltodextrin + H2O <=> Maltose (R11262, EC 3.2.1.1). Catalysed by alpha-amylase: NQ491_09815; alpha-amylase: NQ491_08750.
L-Homoserine <=> O-Succinyl-L-homoserine. Succinyl-CoA + L-Homoserine <=> CoA + O-Succinyl-L-homoserine (R01777, EC 2.3.1.46). Catalysed by homoserine O-acetyltransferase/O-succinyltransferase: metX (NQ491_04800).
Succinate <=> Fumarate. Quinone + Succinate <=> Hydroquinone + Fumarate (R02164, EC 1.3.5.1). Catalysed by succinate dehydrogenase flavoprotein subunit: NQ491_08240; succinate dehydrogenase iron-sulfur subunit: NQ491_08245; succinate dehydrogenase cytochrome b subunit: NQ491_08235.
Aminofructose 6-phosphate <=> Iminoerythrose 4-phosphate. Aminofructose 6-phosphate + D-Ribose 5-phosphate <=> Iminoerythrose 4-phosphate + Sedoheptulose 7-phosphate (R06590, EC 2.2.1.1). Catalysed by transketolase: NQ491_05275.
AMP <=> ADP. ATP + AMP <=> 2 ADP (R00127, EC 2.7.4.3). Catalysed by adenylate kinase: NQ491_02935.
IMP <=> 1-(5'-Phosphoribosyl)-5-formamido-4-imidazolecarboxamide. IMP + H2O <=> 1-(5'-Phosphoribosyl)-5-formamido-4-imidazolecarboxamide (R01127, EC 3.5.4.10). Catalysed by phosphoribosylaminoimidazolecarboxamide formyltransferase / IMP cyclohydrolase: purH (NQ491_05100).
IMP <=> Xanthosine 5'-phosphate. IMP + NAD+ + H2O <=> Xanthosine 5'-phosphate + NADH + H+ (R01130, EC 1.1.1.205). Catalysed by IMP dehydrogenase: guaB (NQ491_03515).
Xanthosine 5'-phosphate <=> Xanthine. Xanthosine 5'-phosphate + Diphosphate <=> Xanthine + 5-Phospho-alpha-D-ribose 1-diphosphate (R02142, EC 2.4.2.22, 2.4.2.8). Catalysed by hypoxanthine phosphoribosyltransferase: hpt (NQ491_01490); xanthine phosphoribosyltransferase: xpt (NQ491_10745).
Xanthosine 5'-phosphate <=> Xanthosine. Xanthosine 5'-phosphate + H2O <=> Xanthosine + Orthophosphate (R02719, EC 3.1.3.5). Catalysed by 5'/3'-nucleotidase: surE (NQ491_05525).
Xanthosine <=> Xanthine. Xanthosine + Orthophosphate <=> Xanthine + alpha-D-Ribose 1-phosphate (R02297, EC 2.4.2.1). Catalysed by purine-nucleoside phosphorylase: NQ491_06790.
L-Asparagine <=> L-Aspartate. ATP + L-Aspartate + Ammonia <=> AMP + Diphosphate + L-Asparagine (R00483, EC 6.3.1.1). Catalysed by aspartate--ammonia ligase: asnA (NQ491_06945), asnA (NQ491_08620).
L-Asparagine <=> L-Aspartate. L-Asparagine + H2O <=> L-Aspartate + Ammonia (R00485, EC 3.5.1.1). Catalysed by L-asparaginase: NQ491_06595.
N-Acetylornithine <=> L-Ornithine. N-Acetylornithine + H2O <=> Acetate + L-Ornithine (R00669, EC 3.5.1.16). Catalysed by acetylornithine deacetylase: NQ491_11250.
Ethanol <=> Acetaldehyde. Ethanol + NADP+ <=> Acetaldehyde + NADPH + H+ (R00746, EC 1.1.1.2). Catalysed by alcohol dehydrogenase (NADP+): NQ491_00890.
5-Phosphoribosylamine <=> 5-Phospho-alpha-D-ribose 1-diphosphate. 5-Phosphoribosylamine + Diphosphate + L-Glutamate <=> L-Glutamine + 5-Phospho-alpha-D-ribose 1-diphosphate + H2O (R01072, EC 2.4.2.14). Catalysed by amidophosphoribosyltransferase: NQ491_00340, NQ491_05325.
L-Leucine <=> 4-Methyl-2-oxopentanoate. L-Leucine + 2-Oxoglutarate <=> 4-Methyl-2-oxopentanoate + L-Glutamate (R01090, EC 2.6.1.42). Catalysed by branched-chain amino acid aminotransferase: NQ491_06410.
alpha-D-Glucose <=> beta-D-Glucose (R01602, EC 5.1.3.3). Catalysed by aldose 1-epimerase: NQ491_06730, NQ491_08940.
beta-D-Glucose <=> beta-D-Glucose 6-phosphate. ATP + beta-D-Glucose <=> ADP + beta-D-Glucose 6-phosphate (R01600, EC 2.7.1.2). Catalysed by glucokinase: NQ491_09820.
alpha-D-Glucose <=> alpha-D-Glucose 6-phosphate. ATP + alpha-D-Glucose <=> ADP + alpha-D-Glucose 6-phosphate (R01786, EC 2.7.1.2). Catalysed by glucokinase: NQ491_09820.
N-Acetylornithine <=> N-Acetyl-L-glutamate 5-semialdehyde. N-Acetylornithine + 2-Oxoglutarate <=> N-Acetyl-L-glutamate 5-semialdehyde + L-Glutamate (R02283, EC 2.6.1.11). Catalysed by acetylornithine/N-succinyldiaminopimelate aminotransferase: NQ491_03975.
5-Phosphoribosylamine <=> 5'-Phosphoribosylglycinamide. ATP + 5-Phosphoribosylamine + Glycine <=> ADP + Orthophosphate + 5'-Phosphoribosylglycinamide (R04144, EC 6.3.4.13). Catalysed by phosphoribosylamine---glycine ligase: purD (NQ491_04790).
5'-Phosphoribosyl-N-formylglycinamide <=> 2-(Formamido)-N1-(5'-phosphoribosyl)acetamidine. ATP + 5'-Phosphoribosyl-N-formylglycinamide + L-Glutamine + H2O <=> ADP + Orthophosphate + 2-(Formamido)-N1-(5'-phosphoribosyl)acetamidine + L-Glutamate (R04463, EC 6.3.5.3). Catalysed by phosphoribosylformylglycinamidine synthase: purL (NQ491_08300).
2-(Formamido)-N1-(5'-phosphoribosyl)acetamidine <=> Aminoimidazole ribotide. ATP + 2-(Formamido)-N1-(5'-phosphoribosyl)acetamidine <=> ADP + Orthophosphate + Aminoimidazole ribotide (R04208, EC 6.3.3.1). Catalysed by phosphoribosylformylglycinamidine cyclo-ligase: NQ491_08905.
5-Carboxyamino-1-(5-phospho-D-ribosyl)imidazole <=> 1-(5-Phospho-D-ribosyl)-5-amino-4-imidazolecarboxylate (R07405, EC 5.4.99.18). Catalysed by 5-(carboxyamino)imidazole ribonucleotide mutase: purE (NQ491_01485).
1-(5-Phospho-D-ribosyl)-5-amino-4-imidazolecarboxylate <=> 1-(5'-Phosphoribosyl)-5-amino-4-(N-succinocarboxamide)-imidazole. ATP + 1-(5-Phospho-D-ribosyl)-5-amino-4-imidazolecarboxylate + L-Aspartate <=> ADP + Orthophosphate + 1-(5'-Phosphoribosyl)-5-amino-4-(N-succinocarboxamide)-imidazole (R04591, EC 6.3.2.6). Catalysed by phosphoribosylaminoimidazole-succinocarboxamide synthase: NQ491_05055.
1-(5'-Phosphoribosyl)-5-amino-4-(N-succinocarboxamide)-imidazole <=> 1-(5'-Phosphoribosyl)-5-amino-4-imidazolecarboxamide. 1-(5'-Phosphoribosyl)-5-amino-4-(N-succinocarboxamide)-imidazole <=> Fumarate + 1-(5'-Phosphoribosyl)-5-amino-4-imidazolecarboxamide (R04559, EC 4.3.2.2). Catalysed by adenylosuccinate lyase: purB (NQ491_09305).
1-(5'-Phosphoribosyl)-5-amino-4-imidazolecarboxamide <=> 1-(5'-Phosphoribosyl)-5-formamido-4-imidazolecarboxamide. 10-Formyltetrahydrofolate + 1-(5'-Phosphoribosyl)-5-amino-4-imidazolecarboxamide <=> Tetrahydrofolate + 1-(5'-Phosphoribosyl)-5-formamido-4-imidazolecarboxamide (R04560, EC 2.1.2.3). Catalysed by phosphoribosylaminoimidazolecarboxamide formyltransferase / IMP cyclohydrolase: purH.
5'-Phosphoribosylglycinamide <=> 5'-Phosphoribosyl-N-formylglycinamide. Formate + ATP + 5'-Phosphoribosylglycinamide <=> ADP + Orthophosphate + 5'-Phosphoribosyl-N-formylglycinamide (R06974, EC 6.3.1.21). Catalysed by phosphoribosylglycinamide formyltransferase 2: purT (NQ491_01350).
2-Octaprenyl-6-methoxy-1,4-benzoquinone <=> 2-Octaprenyl-3-methyl-6-methoxy-1,4-benzoquinone. 2-Octaprenyl-6-methoxy-1,4-benzoquinone + S-Adenosyl-L-methionine <=> 2-Octaprenyl-3-methyl-6-methoxy-1,4-benzoquinone + S-Adenosyl-L-homocysteine (R04990). Catalysed by demethylmenaquinone methyltransferase / 2-methoxy-6-polyprenyl-1,4-benzoquinol methylase: ubiE.
dTDP-6-deoxy-beta-L-talose <=> dTDP-L-rhamnose (R10279, EC 5.1.3.25). Catalysed by dTDP-L-rhamnose 4-epimerase: NQ491_07390.
UDP-glucose <=> Amylose. UDP-glucose + Amylose <=> UDP + Amylose (R00292, EC 2.4.1.11). Catalysed by glycogen phosphorylase/synthase: glgP.
D-Fructose <=> D-Fructose 6-phosphate. ATP + D-Fructose <=> ADP + D-Fructose 6-phosphate (R00760, EC 2.7.1.4). Catalysed by fructokinase: NQ491_03135.
(S)-3-Methyl-2-oxopentanoic acid + Enzyme N6-(lipoyl)lysine <=> [Dihydrolipoyllysine-residue (2-methylpropanoyl)transferase] S-(2-methylbutanoyl)dihydrolipoyllysine + CO2 (R04225, EC 1.2.4.4). Catalysed by 2-oxoisovalerate dehydrogenase E1 component: NQ491_02845.
Enzyme N6-(dihydrolipoyl)lysine + NAD+ <=> Enzyme N6-(lipoyl)lysine + NADH + H+ (R07618, EC 1.8.1.4). Catalysed by dihydrolipoyl dehydrogenase: lpdA.

Other genes on the map:
ppdK (NQ491_05200): pyruvate, phosphate dikinase [K01006; EC 2.7.9.1]
plsX (NQ491_10625): phosphate acyltransferase PlsX [K03621; EC 2.3.1.274]

Modules complete in this genome:
Lysine biosynthesis, DAP aminotransferase pathway, aspartate => lysine (M00527)
Valine/isoleucine biosynthesis, pyruvate => valine / 2-oxobutanoate => isoleucine (M00019)
Cysteine biosynthesis, serine => cysteine (M00021)
Histidine biosynthesis, PRPP => histidine (M00026)
Leucine biosynthesis, 2-oxoisovalerate => 2-oxoisocaproate (M00432)
dTDP-L-Rha biosynthesis, Glc-1P => dTDP-L-Rha (M00793)
